AGORA2 Acinetobacter calcoaceticus ANC 3811: Citric acid cycle
Organism: Acinetobacter calcoaceticus ANC 3811
22 reactions and 29 genes.

reaction | equation | compartment | EC | gene rule | PMID
succinate dehyrdogenase | FADH2 + Ubiquinone-8 ⇌ FAD + Ubiquinol-8 | cytosol | 1.3.99.1 | ((F935_RS00070 or WP_016137038.1) and F935_RS00065) or F935_RS00080 or F935_RS00075 | -
3-Carboxy-1-hydroxypropyl-ThPP:lipoamide | 3-Carboxy-1-hydroxypropyl-ThPP + lipoamide ⇌ S-Succinyldihydrolipoamide + Thiamine diphosphate | cytosol | 1.2.4.2 | 1217690.3.10_11.peg or 1217690.3.8_13.peg or 1217690.3.9_12.peg | -
2-oxoglutarate dehydrogenase | 2-Oxoglutarate + H+ + Thiamine diphosphate → 3-Carboxy-1-hydroxypropyl-ThPP + CO2 | cytosol | 1.2.4.2 | 1217690.3.10_11.peg or 1217690.3.8_13.peg or 1217690.3.9_12.peg | -
aconitase (half-reaction A, Citrate hydro-lyase) | Citrate ⇌ cis-Aconitate + H2O | cytosol | 4.2.1.3 | F935_RS04035 or (F935_RS04035 and (F935_RS12555 or WP_016139253.1)) | -
aconitase (half-reaction B, Isocitrate hydro-lyase) | cis-Aconitate + H2O ⇌ Isocitrate | cytosol | 4.2.1.3 | F935_RS04035 or (F935_RS04035 and (F935_RS12555 or WP_016139253.1)) | -
Isocitrate Dehydrogenase (NADP) | Isocitrate + NADP+ → 2-Oxoglutarate + CO2 + NADPH | cytosol | 1.1.1.42 | 1217690.3.439_10.peg or 1217690.3.439_10.peg or 1217690.3.441_7.peg | -
Isocitrate lyase | Isocitrate → glyoxylate + Succinate | cytosol | 4.1.3.1 | 1217690.3.2096_41.peg | -
succinate dehydrogenase | FAD + Succinate → FADH2 + Fumarate | cytosol | - | - | -
fumarate reductase | Fumarate + Ubiquinol-8 → Ubiquinone-8 + Succinate | cytosol | 1.3.99.1 | - | -
succinate dehydrogenase (irreversible) | Ubiquinone-8 + Succinate → Fumarate + Ubiquinol-8 | cytosol | 1.3.5.2 | 1217690.3.15_33.peg or 1217690.3.16_29.peg | -
Fumarase | Fumarate + H2O ⇌ L-malate | cytosol | 4.2.1.2 | 1217690.3.2578_34.peg or 1217690.3.946_36.peg | -
(S)-Malate:FAD oxidoreductase, irreversible | FAD + L-malate → FADH2 + Oxaloacetate | cytosol | - | F935_RS10900 or WP_016138982.1 | -
citrate synthase | Acetyl-CoA + H2O + Oxaloacetate → Citrate + CoA + H+ | cytosol | 2.3.3.1, 2.3.3.16, 2.3.3.3 | - | -
Oxaloacetate synthase, reversible | Citrate + CoA + H+ ⇌ Acetyl-CoA + H2O + Oxaloacetate | cytosol | 2.3.3.1, 2.3.3.3, 4.1.3.7 | 1217690.3.17.peg | -
Malate Dehydrogenase | L-malate + NAD+ ⇌ H+ + NADH + Oxaloacetate | cytosol | 1.1.1.299, 1.1.1.37 | 1217690.3.3538_38.peg | -
ITP oxaloacetate carboxy lyase adding ITP phosphoenolpyruvate forming, irreversible | ITP(3-) + Oxaloacetate → CO2 + IDP(3-) + Phosphoenolpyruvate | cytosol | - | F935_RS01185 or coaBC | -
Malate dehydrogenase (ubiquinone 8 as acceptor) | L-malate + Ubiquinone-8 → Oxaloacetate + Ubiquinol-8 | cytosol | 1.1.5.4 | 1217690.3.2188_40.peg | -
Malate dehydrogenase (menaquinone 8 as acceptor) | L-malate + Menaquinone 8 → Menaquinol 8 + Oxaloacetate | cytosol | 1.1.5.4 | 1217690.3.2188_40.peg | -
malic enzyme (NAD) | L-malate + NAD+ → CO2 + NADH + Pyruvate | cytosol | 1.1.1.38 | F935_RS14570 or WP_016139586.1 | -
succinate dehydrogenase (irreversible) (menaquinone8) | Menaquinone 8 + Succinate → Fumarate + Menaquinol 8 | cytosol | - | 1217690.3.15_33.peg or 1217690.3.16_29.peg | -
succinyl-CoA synthetase (ADP-forming) | ATP + CoA + Succinate ⇌ ADP + phosphate + Succinyl-CoA | cytosol | 6.2.1.5 | 1217690.3.6_20.peg or 1217690.3.7_21.peg | -
succinyl-CoA:enzyme N6-(dihydrolipoyl)lysine S-succinyltransferase, irreversible | dihydrolipoamide + Succinyl-CoA → S-Succinyldihydrolipoamide + CoA | cytosol | - | 1217690.3.10_11.peg or 1217690.3.8_13.peg or 1217690.3.9_12.peg | -